One subsystem of AGORA2 Streptococcus agalactiae MRI Z1 202, a genome-scale metabolic model of Streptococcus agalactiae MRI Z1 202, version 2.01: 13 reactions and 6 genes.

1. ATP phosphoribosyltransferase, EC 2.4.2.17
   ATP + 5-Phospho-alpha-D-ribose 1-diphosphate → Diphosphate + 1-(5-Phosphoribosyl)-ATP  (cytosol)

2. phosphoribosyl-ATP pyrophosphatase, EC 3.6.1.31
   H2O + 1-(5-Phosphoribosyl)-ATP → H+ + Diphosphate + 1-(5-Phosphoribosyl)-AMP  (cytosol)

3. phosphoribosyl-AMP cyclohydrolase, EC 3.5.4.19
   H2O + 1-(5-Phosphoribosyl)-AMP → 1-(5-Phosphoribosyl)-5-[(5-phosphoribosylamino)methylideneamino]imidazole-4-carboxamide  (cytosol)

4. 1-(5-phosphoribosyl)-5-[(5-phosphoribosylamino)methylideneamino)imidazole-4-carboxamide isomerase, EC 5.3.1.16
   1-(5-Phosphoribosyl)-5-[(5-phosphoribosylamino)methylideneamino]imidazole-4-carboxamide ⇌ 5-[(5-phospho-1-deoxyribulos-1-ylamino)methylideneamino]-1-(5-phosphoribosyl)imidazole-4-carboxamide  (cytosol)

5. Imidazole-glycerol-3-phosphate synthase, EC 2.4.2.-
   L-glutamine + 5-[(5-phospho-1-deoxyribulos-1-ylamino)methylideneamino]-1-(5-phosphoribosyl)imidazole-4-carboxamide → 5-Amino-1-(5-Phospho-D-ribosyl)imidazole-4-carboxamide + D-erythro-1-(Imidazol-4-yl)glycerol 3-phosphate + L-glutamate + H+  (cytosol)

6. imidazoleglycerol-phosphate dehydratase, EC 4.2.1.19
   D-erythro-1-(Imidazol-4-yl)glycerol 3-phosphate → H2O + 3-(Imidazol-4-yl)-2-oxopropyl phosphate  (cytosol)

7. Histidinol-phosphate aminotransferase (EC 2.6.1.9)
   2-Oxoglutarate + L-Histidinol phosphate ⇌ L-glutamate + 3-(Imidazol-4-yl)-2-oxopropyl phosphate  (cytosol)

8. formimidoylglutamase, EC 3.5.3.8
   N-Formimidoyl-L-glutamate + H2O + H+ → Formamide + L-glutamate  (cytosol)
   Genes: SAG0115_RS0105360

9. histidinol-phosphatase, EC 3.1.3.15
   H2O + L-Histidinol phosphate → L-Histidinol + phosphate  (cytosol)
   Genes: 1154839.3.1134_11.peg

10. histidinol dehydrogenase, EC 1.1.1.23
   H2O + L-Histidinol + 2 NAD+ → 3 H+ + L-histidine + 2 NADH  (cytosol)

11. Histidine Decarboxylase, EC 4.1.1.22, 4.1.1.28
   H+ + L-histidine → CO2 + Histamine  (cytosol)
   Genes: WP_000019277.1 or SAG0115_RS0102225

12. Imidazole Acetaldeyde Dehydrogenase, EC 1.2.1.3
   H2O + imidazole-4-acetaldehyde + NAD+ → 2 H+ + imidazol-4-ylacetate + NADH  (cytosol)
   Genes: WP_000323650.1

13. N-Formyl-L-aspartate amidohydrolase
   H2O + N-Formyl-L-aspartate ⇌ L-aspartate + Formate  (cytosol)
   Genes: SAG0115_RS0108905

Subsystem: Histidine metabolism